Transport in an organism or community that the file does not name (part 9 of 13)
Subsystem of kbase_com (YunliEricHsieh/IMIC), a genome-scale metabolic model of an organism or community that the file does not name. It holds 2984 reactions and 2546 genes.
The model file names no subsystems; reactions are grouped by the subsystem or pathway that their identifiers have in BiGG, VMH, KEGG or MetaCyc, so a group may be only a fragment of its pathway.

1793. MNXR96495_c6
   H2O [cytosol_6] + MNXM3 [cytosol_6] + MNXM733186 [cytosol_6] => Cd2+ [extracellular space] + MNXM1 [cytosol_6] + MNXM40333 [cytosol_6] + MNXM9 [cytosol_6]
   Genes: HLX48_RS10230 or HLX48_RS07610

1794. MNXR101366_c6_r
   MNXM1 [cytosol_6] + MNXM1608 [cytosol_6] => H+ [extracellular space] + MNXM1608 [extracellular space]
   Genes: HLX48_RS04100

1795. MNXR101366_c6
   H+ [extracellular space] + MNXM1608 [extracellular space] => MNXM1 [cytosol_6] + MNXM1608 [cytosol_6]
   Genes: HLX48_RS00875 and HLX48_RS05570 and HLX48_RS04335

1796. MNXR96692_c6_r
   MNXM1 [cytosol_6] + MNXM90 [cytosol_6] => H+ [extracellular space] + Choline [extracellular space]
   Genes: HLX48_RS08915

1797. MNXR96692_c9
   H+ [extracellular space] + Choline [extracellular space] => MNXM1 [cytosol_9] + MNXM90 [cytosol_9]
   Genes: HLX52_11380

1798. MNXR100822_c9_r
   MNXM1 [cytosol_9] + MNXM728337 [cytosol_9] => H+ [extracellular space] + L-Isoleucine [extracellular space]

1799. MNXR100822_c2
   H+ [extracellular space] + L-Isoleucine [extracellular space] => MNXM1 [cytosol_2] + MNXM728337 [cytosol_2]

1800. MNXR136479_c2_r
   MNXM1 [cytosol_2] + MNXM1106181 [cytosol_2] => H+ [extracellular space] + MNXM1106181 [extracellular space]
   Genes: HLX44_RS05330

1801. MNXR136479_c2
   H+ [extracellular space] + MNXM1106181 [extracellular space] => MNXM1 [cytosol_2] + MNXM1106181 [cytosol_2]
   Genes: (HLX44_RS14585 and HLX44_RS01985) or HLX44_RS03035 or HLX44_RS12685

1802. MNXR144945_c2_r
   MNXM1 [cytosol_2] + MNXM1108176 [cytosol_2] => H+ [extracellular space] + MNXM1108176 [extracellular space]
   Genes: HLX44_RS10785

1803. MNXR136627_c1
   MNXM1108176 [extracellular space] + MNXM73 [cytosol_1] => MNXM23 [cytosol_1] + MNXM1103987 [cytosol_1]
   Genes: HLX43_08255

1804. MNXR136627_c1_r
   MNXM23 [cytosol_1] + MNXM1103987 [cytosol_1] => MNXM1108176 [extracellular space] + MNXM73 [cytosol_1]
   Genes: HLX43_15610 and HLX43_00615

1805. MNXR144945_c2
   H+ [extracellular space] + MNXM1108176 [extracellular space] => MNXM1 [cytosol_2] + MNXM1108176 [cytosol_2]
   Genes: HLX44_RS17505 and HLX44_RS20540 and HLX44_RS19200

1806. MNXR153730_c2_r
   MNXM1 [cytosol_2] + MNXM1734 [cytosol_2] => H+ [extracellular space] + MNXM1734 [extracellular space]
   Genes: HLX44_RS08870

1807. MNXR153730_c2
   H+ [extracellular space] + MNXM1734 [extracellular space] => MNXM1 [cytosol_2] + MNXM1734 [cytosol_2]
   Genes: HLX44_RS21165 and HLX44_RS21160

1808. MNXR105279_c2_r
   Zn2+ [extracellular space] + MNXM1 [cytosol_2] + MNXM95 [cytosol_2] => H+ [extracellular space] + K+ [extracellular space] + MNXM729215 [cytosol_2]

1809. MNXR105279_c2
   H+ [extracellular space] + K+ [extracellular space] + MNXM729215 [cytosol_2] => Zn2+ [extracellular space] + MNXM1 [cytosol_2] + MNXM95 [cytosol_2]
   Genes: HLX44_RS11455 or HLX44_RS11450

1810. MNXR146607_c2_r
   MNXM1 [cytosol_2] + MNXM741553 [cytosol_2] => H+ [extracellular space] + L-Tryptophan [extracellular space]
   Genes: HLX44_RS06225

1811. MNXR146607_c2
   H+ [extracellular space] + L-Tryptophan [extracellular space] => MNXM1 [cytosol_2] + MNXM741553 [cytosol_2]
   Genes: HLX44_RS19595

1812. MNXR100315_c2_r
   MNXM1 [cytosol_2] + MNXM289 [cytosol_2] => H+ [extracellular space] + BET [extracellular space]
   Genes: HLX44_RS01195

1813. MNXR100315_c2
   H+ [extracellular space] + BET [extracellular space] => MNXM1 [cytosol_2] + MNXM289 [cytosol_2]
   Genes: HLX44_RS01265 or HLX44_RS01275

1814. MNXR145042_c2_r
   MNXM1 [cytosol_2] + MNXM1107695 [cytosol_2] => H+ [extracellular space] + MNXM1107695 [extracellular space]
   Genes: HLX44_RS06465

1815. MNXR145042_c2
   H+ [extracellular space] + MNXM1107695 [extracellular space] => MNXM1 [cytosol_2] + MNXM1107695 [cytosol_2]
   Genes: HLX44_RS10320

1816. MNXR96498_c2_r
   Cd2+ [extracellular space] + MNXM1 [cytosol_2] + MNXM95 [cytosol_2] => H+ [extracellular space] + K+ [extracellular space] + MNXM733186 [cytosol_2]
   Genes: HLX44_RS02470 or HLX44_RS16655 or HLX44_RS16655

1817. MNXR96495_c2
   H2O [cytosol_2] + MNXM3 [cytosol_2] + MNXM733186 [cytosol_2] => Cd2+ [extracellular space] + MNXM1 [cytosol_2] + MNXM9 [cytosol_2] + MNXM40333 [cytosol_2]
   Genes: HLX44_RS02715 and HLX44_RS02720

1818. MNXR191962_c2_r
   MNXM1 [cytosol_2] + MNXM732487 [cytosol_2] => H+ [extracellular space] + MNXM732487 [extracellular space]
   Genes: HLX44_RS07275

1819. MNXR191962_c2
   H+ [extracellular space] + MNXM732487 [extracellular space] => MNXM1 [cytosol_2] + MNXM732487 [cytosol_2]
   Genes: HLX44_RS07475

1820. MNXR105148_c2_r
   MNXM1 [cytosol_2] + MNXM158 [cytosol_2] => H+ [extracellular space] + Uracil [extracellular space]
   Genes: HLX44_RS17875 and HLX44_RS10715 and HLX44_RS15390 and HLX44_RS11815

1821. MNXR105148_c2
   H+ [extracellular space] + Uracil [extracellular space] => MNXM1 [cytosol_2] + MNXM158 [cytosol_2]
   Genes: HLX44_RS16805

1822. MNXR188263_c2_r
   MNXM1 [cytosol_2] + MNXM1105941 [cytosol_2] => H+ [extracellular space] + MNXM1105941 [extracellular space]
   Genes: HLX44_RS03785 and HLX44_RS13355

1823. MNXR188263_c2
   H+ [extracellular space] + MNXM1105941 [extracellular space] => MNXM1 [cytosol_2] + MNXM1105941 [cytosol_2]
   Genes: HLX44_RS18280

1824. MNXR97003_c2_r
   MNXM1 [cytosol_2] + MNXM9 [cytosol_2] + MNXM40333 [cytosol_2] + MNXM927 [cytosol_2] => MNXM927 [extracellular space] + H2O [cytosol_2] + MNXM3 [cytosol_2]

1825. MNXR102870_c2
   Phosphate [extracellular space] + H2O [cytosol_2] + MNXM3 [cytosol_2] => MNXM1 [cytosol_2] + 2 MNXM9 [cytosol_2] + MNXM40333 [cytosol_2]
   Genes: HLX44_RS09280 and HLX44_RS14370 and HLX44_RS06720

1826. MNXR124004_c2_r
   MNXM739272 [extracellular space] + MNXM1 [cytosol_2] => H+ [extracellular space] + MNXM739272 [cytosol_2]

1827. MNXR124004_c2
   H+ [extracellular space] + MNXM739272 [cytosol_2] => MNXM739272 [extracellular space] + MNXM1 [cytosol_2]

1828. MNXR105188_c2_r
   MNXM1 [cytosol_2] + MNXM199 [cytosol_2] => H+ [extracellular space] + L-Valine [extracellular space]

1829. MNXR105188_c2
   H+ [extracellular space] + L-Valine [extracellular space] => MNXM1 [cytosol_2] + MNXM199 [cytosol_2]

1830. MNXR146002_c2_r
   MNXM1 [cytosol_2] + MNXM741664 [cytosol_2] => H+ [extracellular space] + L-Phenylalanine [extracellular space]

1831. MNXR146002_c6
   H+ [extracellular space] + L-Phenylalanine [extracellular space] => MNXM1 [cytosol_6] + MNXM741664 [cytosol_6]

1832. MNXR105188_c6_r
   MNXM1 [cytosol_6] + MNXM199 [cytosol_6] => H+ [extracellular space] + L-Valine [extracellular space]
   Genes: HLX48_RS13005

1833. MNXR105188_c6
   H+ [extracellular space] + L-Valine [extracellular space] => MNXM1 [cytosol_6] + MNXM199 [cytosol_6]
   Genes: HLX48_RS11945 and HLX48_RS00770

1834. MNXR105148_c6_r
   MNXM1 [cytosol_6] + MNXM158 [cytosol_6] => H+ [extracellular space] + Uracil [extracellular space]
   Genes: HLX48_RS07400

1835. MNXR105148_c6
   H+ [extracellular space] + Uracil [extracellular space] => MNXM1 [cytosol_6] + MNXM158 [cytosol_6]
   Genes: HLX48_RS00265

1836. MNXR102142_c6_r
   MNXM1 [cytosol_6] + MNXM236 [cytosol_6] => H+ [extracellular space] + MNXM236 [extracellular space]
   Genes: HLX48_RS00680

1837. MNXR102142_c6
   H+ [extracellular space] + MNXM236 [extracellular space] => MNXM1 [cytosol_6] + MNXM236 [cytosol_6]
   Genes: HLX48_RS08915

1838. MNXR192404_c6_r
   MNXM1 [cytosol_6] + MNXM1107821 [cytosol_6] => H+ [extracellular space] + L-Asparagine [extracellular space]

1839. MNXR192404_c2
   H+ [extracellular space] + L-Asparagine [extracellular space] => MNXM1 [cytosol_2] + MNXM1107821 [cytosol_2]

1840. MNXR192404_c2_r
   MNXM1 [cytosol_2] + MNXM1107821 [cytosol_2] => H+ [extracellular space] + L-Asparagine [extracellular space]

1841. MNXR192404_c6
   H+ [extracellular space] + L-Asparagine [extracellular space] => MNXM1 [cytosol_6] + MNXM1107821 [cytosol_6]

1842. MNXR145214_c6_r
   MNXM1 [cytosol_6] + MNXM1107769 [cytosol_6] => H+ [extracellular space] + L-Histidine [extracellular space]

1843. MNXR145214_c2
   H+ [extracellular space] + L-Histidine [extracellular space] => MNXM1 [cytosol_2] + MNXM1107769 [cytosol_2]

1844. MNXR145214_c2_r
   MNXM1 [cytosol_2] + MNXM1107769 [cytosol_2] => H+ [extracellular space] + L-Histidine [extracellular space]

1845. MNXR100644_c6
   L-Histidine [extracellular space] + H2O [cytosol_6] + MNXM3 [cytosol_6] => MNXM1 [cytosol_6] + MNXM40333 [cytosol_6] + MNXM9 [cytosol_6] + MNXM1107769 [cytosol_6]
   Genes: HLX48_RS10350

1846. MNXR146607_c6_r
   MNXM1 [cytosol_6] + MNXM741553 [cytosol_6] => H+ [extracellular space] + L-Tryptophan [extracellular space]

1847. MNXR146607_c6
   H+ [extracellular space] + L-Tryptophan [extracellular space] => MNXM1 [cytosol_6] + MNXM741553 [cytosol_6]

1848. MNXR99612_c6_r
   MNXM1 [cytosol_6] + MNXM617 [cytosol_6] => H+ [extracellular space] + Folate [extracellular space]

1849. MNXR99612_c6
   H+ [extracellular space] + Folate [extracellular space] => MNXM1 [cytosol_6] + MNXM617 [cytosol_6]

1850. MNXR151242_c6_r
   MNXM1 [cytosol_6] + MNXM738068 [cytosol_6] => H+ [extracellular space] + L-Cysteine [extracellular space]

1851. MNXR151242_c2
   H+ [extracellular space] + L-Cysteine [extracellular space] => MNXM1 [cytosol_2] + MNXM738068 [cytosol_2]

1852. MNXR99612_c2_r
   MNXM1 [cytosol_2] + MNXM617 [cytosol_2] => H+ [extracellular space] + Folate [extracellular space]

1853. MNXR99612_c11
   H+ [extracellular space] + Folate [extracellular space] => MNXM1 [cytosol_11] + MNXM617 [cytosol_11]

1854. MNXR100368_c11_r
   MNXM1 [cytosol_11] + MNXM29 [cytosol_11] => H+ [extracellular space] + Glycine [extracellular space]

1855. MNXR192404_c11_r
   MNXM1 [cytosol_11] + MNXM1107821 [cytosol_11] => H+ [extracellular space] + L-Asparagine [extracellular space]

1856. MNXR192404_c11
   H+ [extracellular space] + L-Asparagine [extracellular space] => MNXM1 [cytosol_11] + MNXM1107821 [cytosol_11]

1857. MNXR105003_c11_r
   MNXM1 [cytosol_11] + MNXM76 [cytosol_11] => H+ [extracellular space] + L-Tyrosine [extracellular space]

1858. MNXR105003_c2
   H+ [extracellular space] + L-Tyrosine [extracellular space] => MNXM1 [cytosol_2] + MNXM76 [cytosol_2]

1859. MNXR151242_c2_r
   MNXM1 [cytosol_2] + MNXM738068 [cytosol_2] => H+ [extracellular space] + L-Cysteine [extracellular space]

1860. MNXR151242_c6
   H+ [extracellular space] + L-Cysteine [extracellular space] => MNXM1 [cytosol_6] + MNXM738068 [cytosol_6]

1861. MNXR103340_c6_r
   MNXM1 [cytosol_6] + MNXM118 [cytosol_6] => H+ [extracellular space] + Putrescine [extracellular space]

1862. MNXR103340_c1
   H+ [extracellular space] + Putrescine [extracellular space] => MNXM1 [cytosol_1] + MNXM118 [cytosol_1]
   Genes: (HLX43_02315 and HLX43_02310) or (HLX43_06705 and HLX43_03575)

1863. export_MNXM118_1
   MNXM118 [cytosol_1] => Putrescine [extracellular space]

1864. MNXR103338_c1
   Putrescine [extracellular space] + H2O [cytosol_1] + MNXM3 [cytosol_1] => MNXM1 [cytosol_1] + MNXM9 [cytosol_1] + MNXM40333 [cytosol_1] + MNXM118 [cytosol_1]
   Genes: HLX43_13065

1865. export_MNXM9_1
   MNXM9 [cytosol_1] => Phosphate [extracellular space]

1866. MNXR103340_c2
   H+ [extracellular space] + Putrescine [extracellular space] => MNXM1 [cytosol_2] + MNXM118 [cytosol_2]

1867. MNXR103340_c2_r
   MNXM1 [cytosol_2] + MNXM118 [cytosol_2] => H+ [extracellular space] + Putrescine [extracellular space]

1868. MNXR103338_c6
   Putrescine [extracellular space] + H2O [cytosol_6] + MNXM3 [cytosol_6] => MNXM1 [cytosol_6] + MNXM40333 [cytosol_6] + MNXM9 [cytosol_6] + MNXM118 [cytosol_6]
   Genes: HLX48_RS10075 or (HLX48_RS10055 and HLX48_RS10060)

1869. export_MNXM118_6
   MNXM118 [cytosol_6] => Putrescine [extracellular space]

1870. MNXR103340_c6
   H+ [extracellular space] + Putrescine [extracellular space] => MNXM1 [cytosol_6] + MNXM118 [cytosol_6]

1871. MNXR105003_c6_r
   MNXM1 [cytosol_6] + MNXM76 [cytosol_6] => H+ [extracellular space] + L-Tyrosine [extracellular space]

1872. MNXR105003_c6
   H+ [extracellular space] + L-Tyrosine [extracellular space] => MNXM1 [cytosol_6] + MNXM76 [cytosol_6]

1873. MNXR146002_c6_r
   MNXM1 [cytosol_6] + MNXM741664 [cytosol_6] => H+ [extracellular space] + L-Phenylalanine [extracellular space]

1874. MNXR146002_c11
   H+ [extracellular space] + L-Phenylalanine [extracellular space] => MNXM1 [cytosol_11] + MNXM741664 [cytosol_11]

1875. MNXR146002_c11_r
   MNXM1 [cytosol_11] + MNXM741664 [cytosol_11] => H+ [extracellular space] + L-Phenylalanine [extracellular space]

1876. MNXR105188_c11_r
   MNXM1 [cytosol_11] + MNXM199 [cytosol_11] => H+ [extracellular space] + L-Valine [extracellular space]

1877. MNXR105187_c6
   L-Valine [extracellular space] + H2O [cytosol_6] + MNXM3 [cytosol_6] => MNXM1 [cytosol_6] + MNXM40333 [cytosol_6] + MNXM9 [cytosol_6] + MNXM199 [cytosol_6]
   Genes: HLX48_RS10350

1878. MNXR104352_c6_r
   MNXM1 [cytosol_6] + MNXM737787 [cytosol_6] => H+ [extracellular space] + L-Serine [extracellular space]

1879. MNXR104352_c2
   H+ [extracellular space] + L-Serine [extracellular space] => MNXM1 [cytosol_2] + MNXM737787 [cytosol_2]
   Genes: HLX44_RS16345 and HLX44_RS16545

1880. MNXR96334_c2_r
   MNXM1 [cytosol_2] + MNXM304 [cytosol_2] => H+ [extracellular space] + BIOT [extracellular space]

1881. MNXR96334_c1
   H+ [extracellular space] + BIOT [extracellular space] => MNXM1 [cytosol_1] + MNXM304 [cytosol_1]
   Genes: HLX43_10210

1882. MNXR134811_c2
   BIOT [extracellular space] + H2O [cytosol_2] + MNXM3 [cytosol_2] => MNXM1 [cytosol_2] + MNXM9 [cytosol_2] + MNXM40333 [cytosol_2] + MNXM304 [cytosol_2]
   Genes: HLX44_RS07785

1883. MNXR101490_c2_r
   MNXM1 [cytosol_2] + MNXM738804 [cytosol_2] => H+ [extracellular space] + L-Methionine [extracellular space]

1884. MNXR101489_c2
   L-Methionine [extracellular space] + H2O [cytosol_2] + MNXM3 [cytosol_2] => MNXM1 [cytosol_2] + MNXM738804 [cytosol_2] + MNXM9 [cytosol_2] + MNXM40333 [cytosol_2]
   Genes: HLX44_RS07905

1885. MNXR105003_c2_r
   MNXM1 [cytosol_2] + MNXM76 [cytosol_2] => H+ [extracellular space] + L-Tyrosine [extracellular space]

1886. MNXR105003_c11
   H+ [extracellular space] + L-Tyrosine [extracellular space] => MNXM1 [cytosol_11] + MNXM76 [cytosol_11]

1887. MNXR103340_c11_r
   MNXM1 [cytosol_11] + MNXM118 [cytosol_11] => H+ [extracellular space] + Putrescine [extracellular space]

1888. MNXR103340_c11
   H+ [extracellular space] + Putrescine [extracellular space] => MNXM1 [cytosol_11] + MNXM118 [cytosol_11]

1889. MNXR100822_c11_r
   MNXM1 [cytosol_11] + MNXM728337 [cytosol_11] => H+ [extracellular space] + L-Isoleucine [extracellular space]

1890. MNXR100822_c6
   H+ [extracellular space] + L-Isoleucine [extracellular space] => MNXM1 [cytosol_6] + MNXM728337 [cytosol_6]
   Genes: HLX48_RS09735 or (HLX48_RS02695 and HLX48_RS09720) or HLX48_RS09725 or HLX48_RS09730

1891. MNXR95953_c6_r
   MNXM1 [cytosol_6] + MNXM739527 [cytosol_6] => H+ [extracellular space] + L-Arginine [extracellular space]

1892. MNXR95946_c6
   L-Arginine [extracellular space] + MNXM741175 [cytosol_6] => MNXM741175 [extracellular space] + MNXM739527 [cytosol_6]
   Genes: HLX48_RS13175 or (HLX48_RS00390 and HLX48_RS13270)

1893. MNXR95946_c6_r
   MNXM741175 [extracellular space] + MNXM739527 [cytosol_6] => L-Arginine [extracellular space] + MNXM741175 [cytosol_6]
   Genes: HLX48_RS02515

1894. MNXR95952_c6
   L-Arginine [extracellular space] + H2O [cytosol_6] + MNXM3 [cytosol_6] => MNXM1 [cytosol_6] + MNXM40333 [cytosol_6] + MNXM9 [cytosol_6] + MNXM739527 [cytosol_6]
   Genes: HLX48_RS13985

1895. MNXR138863_c6_r
   MNXM1 [cytosol_6] + MNXM730135 [cytosol_6] => H+ [extracellular space] + Thiamin [extracellular space]

1896. MNXR104827_c2
   Thiamin [extracellular space] + H2O [cytosol_2] + MNXM3 [cytosol_2] => MNXM1 [cytosol_2] + MNXM9 [cytosol_2] + MNXM40333 [cytosol_2] + MNXM730135 [cytosol_2]
   Genes: HLX44_RS00800

1897. MNXR100822_c2_r
   MNXM1 [cytosol_2] + MNXM728337 [cytosol_2] => H+ [extracellular space] + L-Isoleucine [extracellular space]

1898. MNXR100821_c6
   L-Isoleucine [extracellular space] + H2O [cytosol_6] + MNXM3 [cytosol_6] => MNXM1 [cytosol_6] + MNXM40333 [cytosol_6] + MNXM9 [cytosol_6] + MNXM728337 [cytosol_6]
   Genes: HLX48_RS08570

1899. MNXR96334_c6_r
   MNXM1 [cytosol_6] + MNXM304 [cytosol_6] => H+ [extracellular space] + BIOT [extracellular space]

1900. MNXR96334_c2
   H+ [extracellular space] + BIOT [extracellular space] => MNXM1 [cytosol_2] + MNXM304 [cytosol_2]

1901. MNXR138863_c2_r
   MNXM1 [cytosol_2] + MNXM730135 [cytosol_2] => H+ [extracellular space] + Thiamin [extracellular space]

1902. MNXR138863_c2
   H+ [extracellular space] + Thiamin [extracellular space] => MNXM1 [cytosol_2] + MNXM730135 [cytosol_2]

1903. MNXR103053_c2_r
   MNXM1 [cytosol_2] + MNXM734864 [cytosol_2] => H+ [extracellular space] + PAN [extracellular space]

1904. MNXR104352_c2_r
   MNXM1 [cytosol_2] + MNXM737787 [cytosol_2] => H+ [extracellular space] + L-Serine [extracellular space]

1905. MNXR104352_c6
   H+ [extracellular space] + L-Serine [extracellular space] => MNXM1 [cytosol_6] + MNXM737787 [cytosol_6]

1906. MNXR100260_c6_r
   MNXM1 [cytosol_6] + MNXM37 [cytosol_6] => H+ [extracellular space] + L-Glutamine [extracellular space]

1907. MNXR100260_c11
   H+ [extracellular space] + L-Glutamine [extracellular space] => MNXM1 [cytosol_11] + MNXM37 [cytosol_11]

1908. MNXR99612_c11_r
   MNXM1 [cytosol_11] + MNXM617 [cytosol_11] => H+ [extracellular space] + Folate [extracellular space]

1909. MNXR151242_c11_r
   MNXM1 [cytosol_11] + MNXM738068 [cytosol_11] => H+ [extracellular space] + L-Cysteine [extracellular space]

1910. MNXR151242_c11
   H+ [extracellular space] + L-Cysteine [extracellular space] => MNXM1 [cytosol_11] + MNXM738068 [cytosol_11]

1911. MNXR145214_c11_r
   MNXM1 [cytosol_11] + MNXM1107769 [cytosol_11] => H+ [extracellular space] + L-Histidine [extracellular space]

1912. MNXR145214_c6
   H+ [extracellular space] + L-Histidine [extracellular space] => MNXM1 [cytosol_6] + MNXM1107769 [cytosol_6]

1913. MNXR101490_c6_r
   MNXM1 [cytosol_6] + MNXM738804 [cytosol_6] => H+ [extracellular space] + L-Methionine [extracellular space]

1914. MNXR101490_c2
   H+ [extracellular space] + L-Methionine [extracellular space] => MNXM1 [cytosol_2] + MNXM738804 [cytosol_2]

1915. MNXR101489_c6
   L-Methionine [extracellular space] + H2O [cytosol_6] + MNXM3 [cytosol_6] => MNXM1 [cytosol_6] + MNXM40333 [cytosol_6] + MNXM9 [cytosol_6] + MNXM738804 [cytosol_6]
   Genes: HLX48_RS03150 or HLX48_RS03150

1916. MNXR104030_c6_r
   MNXM1 [cytosol_6] + MNXM270 [cytosol_6] => H+ [extracellular space] + Riboflavin [extracellular space]

1917. MNXR104030_c11
   H+ [extracellular space] + Riboflavin [extracellular space] => MNXM1 [cytosol_11] + MNXM270 [cytosol_11]

1918. MNXR103053_c11_r
   MNXM1 [cytosol_11] + MNXM734864 [cytosol_11] => H+ [extracellular space] + PAN [extracellular space]

1919. MNXR146607_c11_r
   MNXM1 [cytosol_11] + MNXM741553 [cytosol_11] => H+ [extracellular space] + L-Tryptophan [extracellular space]

1920. MNXR146607_c11
   H+ [extracellular space] + L-Tryptophan [extracellular space] => MNXM1 [cytosol_11] + MNXM741553 [cytosol_11]

1921. MNXR104352_c11_r
   MNXM1 [cytosol_11] + MNXM737787 [cytosol_11] => H+ [extracellular space] + L-Serine [extracellular space]

1922. MNXR104352_c11
   H+ [extracellular space] + L-Serine [extracellular space] => MNXM1 [cytosol_11] + MNXM737787 [cytosol_11]

1923. MNXR95953_c11_r
   MNXM1 [cytosol_11] + MNXM739527 [cytosol_11] => H+ [extracellular space] + L-Arginine [extracellular space]

1924. MNXR95953_c6
   H+ [extracellular space] + L-Arginine [extracellular space] => MNXM1 [cytosol_6] + MNXM739527 [cytosol_6]

1925. MNXR100368_c6_r
   MNXM1 [cytosol_6] + MNXM29 [cytosol_6] => H+ [extracellular space] + Glycine [extracellular space]

1926. MNXR95953_c11
   H+ [extracellular space] + L-Arginine [extracellular space] => MNXM1 [cytosol_11] + MNXM739527 [cytosol_11]

1927. MNXR134801_c11_r
   MNXM9 [cytosol_11] + MNXM1 [cytosol_11] + MNXM40333 [cytosol_11] + MNXM78362 [cytosol_11] => Heme [extracellular space] + H2O [cytosol_11] + MNXM3 [cytosol_11]

1928. Heme transport via ABC system_c
   ATP [c 4] + H2O [c 4] + Heme [extracellular space] => H+ [c 4] + ADP [c 4] + Heme [c 4] + Phosphate [c 4]
   Genes: HLX46_RS10400 or HLX46_RS12785

1929. Heme transport via ABC system_c
   H+ [c 4] + ADP [c 4] + Heme [c 4] + Phosphate [c 4] => ATP [c 4] + H2O [c 4] + Heme [extracellular space]

1930. MNXR134801_c14
   Heme [extracellular space] + H2O [cytosol_14] + MNXM3 [cytosol_14] => MNXM1 [cytosol_14] + MNXM9 [cytosol_14] + MNXM40333 [cytosol_14] + MNXM78362 [cytosol_14]
   Genes: HLV39_RS00860 and HLV39_RS04370

1931. MNXR134801_c7
   Heme [extracellular space] + H2O [cytosol_7] + MNXM3 [cytosol_7] => MNXM1 [cytosol_7] + MNXM9 [cytosol_7] + MNXM40333 [cytosol_7] + MNXM78362 [cytosol_7]
   Genes: HLX49_RS05265

1932. MNXR134801_c3
   Heme [extracellular space] + H2O [cytosol_3] + MNXM3 [cytosol_3] => MNXM1 [cytosol_3] + MNXM40333 [cytosol_3] + MNXM9 [cytosol_3] + MNXM78362 [cytosol_3]
   Genes: HLX45_07670

1933. MNXR134801_c8
   Heme [extracellular space] + H2O [cytosol_8] + MNXM3 [cytosol_8] => MNXM1 [cytosol_8] + MNXM9 [cytosol_8] + MNXM40333 [cytosol_8] + MNXM78362 [cytosol_8]
   Genes: HLX50_12035 or HLX50_12035

1934. MNXR134801_c12
   Heme [extracellular space] + H2O [cytosol_12] + MNXM3 [cytosol_12] => MNXM1 [cytosol_12] + MNXM9 [cytosol_12] + MNXM40333 [cytosol_12] + MNXM78362 [cytosol_12]
   Genes: HLV32_RS04060 and HLV32_RS10855

1935. MNXR134801_c5
   Heme [extracellular space] + H2O [cytosol_5] + MNXM3 [cytosol_5] => MNXM1 [cytosol_5] + MNXM9 [cytosol_5] + MNXM40333 [cytosol_5] + MNXM78362 [cytosol_5]
   Genes: HLX47_RS05565

1936. MNXR134801_c13
   Heme [extracellular space] + H2O [cytosol_13] + MNXM3 [cytosol_13] => MNXM1 [cytosol_13] + MNXM9 [cytosol_13] + MNXM40333 [cytosol_13] + MNXM78362 [cytosol_13]

1937. MNXR134801_c9
   Heme [extracellular space] + H2O [cytosol_9] + MNXM3 [cytosol_9] => MNXM1 [cytosol_9] + MNXM9 [cytosol_9] + MNXM40333 [cytosol_9] + MNXM78362 [cytosol_9]
   Genes: HLX52_12135

1938. MNXR134801_c1
   Heme [extracellular space] + H2O [cytosol_1] + MNXM3 [cytosol_1] => MNXM1 [cytosol_1] + MNXM9 [cytosol_1] + MNXM40333 [cytosol_1] + MNXM78362 [cytosol_1]
   Genes: HLX43_05970

1939. MNXR134801_c2
   Heme [extracellular space] + H2O [cytosol_2] + MNXM3 [cytosol_2] => MNXM1 [cytosol_2] + MNXM9 [cytosol_2] + MNXM40333 [cytosol_2] + MNXM78362 [cytosol_2]
   Genes: HLX44_RS13565

1940. MNXR134801_c6
   Heme [extracellular space] + H2O [cytosol_6] + MNXM3 [cytosol_6] => MNXM1 [cytosol_6] + MNXM40333 [cytosol_6] + MNXM9 [cytosol_6] + MNXM78362 [cytosol_6]
   Genes: HLX48_RS10350

1941. export_MNXM9_6
   MNXM9 [cytosol_6] => Phosphate [extracellular space]

1942. export_MNXM738804_6
   MNXM738804 [cytosol_6] => L-Methionine [extracellular space]

1943. MNXR101490_c6
   H+ [extracellular space] + L-Methionine [extracellular space] => MNXM1 [cytosol_6] + MNXM738804 [cytosol_6]
   Genes: HLX48_RS12085

1944. MNXR101490_c11
   H+ [extracellular space] + L-Methionine [extracellular space] => MNXM1 [cytosol_11] + MNXM738804 [cytosol_11]

1945. MNXR145214_c11
   H+ [extracellular space] + L-Histidine [extracellular space] => MNXM1 [cytosol_11] + MNXM1107769 [cytosol_11]

1946. MNXR104827_c6
   Thiamin [extracellular space] + H2O [cytosol_6] + MNXM3 [cytosol_6] => MNXM1 [cytosol_6] + MNXM40333 [cytosol_6] + MNXM9 [cytosol_6] + MNXM730135 [cytosol_6]
   Genes: HLX48_RS03705

1947. MNXR138863_c6
   H+ [extracellular space] + Thiamin [extracellular space] => MNXM1 [cytosol_6] + MNXM730135 [cytosol_6]
   Genes: HLX48_RS03585 or (HLX48_RS06585 and HLX48_RS03880 and HLX48_RS07290 and HLX48_RS07265 and HLX48_RS01565 and HLX48_RS13350 and HLX48_RS14085 and HLX48_RS08745 and HLX48_RS12225)

1948. MNXR138863_c11
   H+ [extracellular space] + Thiamin [extracellular space] => MNXM1 [cytosol_11] + MNXM730135 [cytosol_11]

1949. MNXR96334_c6
   H+ [extracellular space] + BIOT [extracellular space] => MNXM1 [cytosol_6] + MNXM304 [cytosol_6]
   Genes: HLX48_RS06225

1950. MNXR96334_c11
   H+ [extracellular space] + BIOT [extracellular space] => MNXM1 [cytosol_11] + MNXM304 [cytosol_11]

1951. MNXR100822_c11
   H+ [extracellular space] + L-Isoleucine [extracellular space] => MNXM1 [cytosol_11] + MNXM728337 [cytosol_11]

1952. MNXR102222_c14
   H2O [cytosol_14] + MNXM3 [cytosol_14] + MNXM741175 [extracellular space] => MNXM741175 [cytosol_14] + MNXM1 [cytosol_14] + MNXM9 [cytosol_14] + MNXM40333 [cytosol_14]
   Genes: HLV39_RS13810

1953. MNXR102222_c8
   MNXM741175 [extracellular space] + H2O [cytosol_8] + MNXM3 [cytosol_8] => MNXM1 [cytosol_8] + MNXM9 [cytosol_8] + MNXM40333 [cytosol_8] + MNXM741175 [cytosol_8]
   Genes: HLX50_22525

1954. MNXR102222_c13
   MNXM741175 [extracellular space] + H2O [cytosol_13] + MNXM3 [cytosol_13] => MNXM1 [cytosol_13] + MNXM9 [cytosol_13] + MNXM40333 [cytosol_13] + MNXM741175 [cytosol_13]
   Genes: HLV40_RS08905 and HLV40_RS10825

1955. MNXR102222_c6
   MNXM741175 [extracellular space] + H2O [cytosol_6] + MNXM3 [cytosol_6] => MNXM1 [cytosol_6] + MNXM40333 [cytosol_6] + MNXM9 [cytosol_6] + MNXM741175 [cytosol_6]
   Genes: HLX48_RS13800 and HLX48_RS10870 and HLX48_RS02775 and HLX48_RS02845

1956. MNXR105188_c11
   H+ [extracellular space] + L-Valine [extracellular space] => MNXM1 [cytosol_11] + MNXM199 [cytosol_11]

1957. MNXR192409_c14_r
   MNXM739272 [extracellular space] => MNXM739272 [cytosol_14]
   Genes: HLV39_RS01115

1958. MNXR192409_c14
   MNXM739272 [cytosol_14] => MNXM739272 [extracellular space]
   Genes: HLV39_RS06690

1959. MNXR124004_c14
   H+ [extracellular space] + MNXM739272 [cytosol_14] => MNXM1 [cytosol_14] + MNXM739272 [extracellular space]

1960. MNXR96950_c2
   H2O [cytosol_2] + MNXM3 [cytosol_2] + MNXM731166 [cytosol_2] => Cu2+ [extracellular space] + MNXM1 [cytosol_2] + MNXM9 [cytosol_2] + MNXM40333 [cytosol_2]
   Genes: HLX44_RS13090

1961. Copper transport via ABC system_c
   ATP [c 4] + H2O [c 4] + Cu2+ [extracellular space] => H+ [c 4] + ADP [c 4] + Cu2+ [c 4] + Phosphate [c 4]
   Genes: HLX46_RS01920 and HLX46_RS01045

1962. Copper-transporting ATPase_c
   ATP [c 4] + Cu2+ [c 4] + H2O [c 4] => H+ [c 4] + ADP [c 4] + Phosphate [c 4] + Cu2+ [extracellular space]
   Genes: HLX46_RS03445

1963. MNXR96952_c14
   Cu2+ [extracellular space] + H2O [cytosol_14] + MNXM3 [cytosol_14] => MNXM1 [cytosol_14] + MNXM9 [cytosol_14] + MNXM40333 [cytosol_14] + MNXM731166 [cytosol_14]
   Genes: HLV39_RS08605

1964. MNXR96952_c7
   Cu2+ [extracellular space] + H2O [cytosol_7] + MNXM3 [cytosol_7] => MNXM1 [cytosol_7] + MNXM9 [cytosol_7] + MNXM40333 [cytosol_7] + MNXM731166 [cytosol_7]
   Genes: HLX49_RS10675

1965. MNXR96952_c3
   Cu2+ [extracellular space] + H2O [cytosol_3] + MNXM3 [cytosol_3] => MNXM1 [cytosol_3] + MNXM40333 [cytosol_3] + MNXM9 [cytosol_3] + MNXM731166 [cytosol_3]
   Genes: HLX45_05830

1966. MNXR96950_c3
   H2O [cytosol_3] + MNXM3 [cytosol_3] + MNXM731166 [cytosol_3] => Cu2+ [extracellular space] + MNXM1 [cytosol_3] + MNXM40333 [cytosol_3] + MNXM9 [cytosol_3]
   Genes: HLX45_00095

1967. MNXR96952_c8
   Cu2+ [extracellular space] + H2O [cytosol_8] + MNXM3 [cytosol_8] => MNXM1 [cytosol_8] + MNXM9 [cytosol_8] + MNXM40333 [cytosol_8] + MNXM731166 [cytosol_8]
   Genes: HLX50_22010

1968. MNXR96952_c12
   Cu2+ [extracellular space] + H2O [cytosol_12] + MNXM3 [cytosol_12] => MNXM1 [cytosol_12] + MNXM9 [cytosol_12] + MNXM40333 [cytosol_12] + MNXM731166 [cytosol_12]
   Genes: HLV32_RS10925

1969. MNXR96952_c5
   Cu2+ [extracellular space] + H2O [cytosol_5] + MNXM3 [cytosol_5] => MNXM1 [cytosol_5] + MNXM9 [cytosol_5] + MNXM40333 [cytosol_5] + MNXM731166 [cytosol_5]
   Genes: HLX47_RS07025 or (HLX47_RS05735 and HLX47_RS05180)

1970. MNXR96950_c5
   H2O [cytosol_5] + MNXM3 [cytosol_5] + MNXM731166 [cytosol_5] => Cu2+ [extracellular space] + MNXM1 [cytosol_5] + MNXM9 [cytosol_5] + MNXM40333 [cytosol_5]
   Genes: HLX47_RS04455 and HLX47_RS05905

1971. MNXR96952_c13
   Cu2+ [extracellular space] + H2O [cytosol_13] + MNXM3 [cytosol_13] => MNXM1 [cytosol_13] + MNXM9 [cytosol_13] + MNXM40333 [cytosol_13] + MNXM731166 [cytosol_13]
   Genes: HLV40_RS14815 and HLV40_RS00050

1972. MNXR96950_c13
   H2O [cytosol_13] + MNXM3 [cytosol_13] + MNXM731166 [cytosol_13] => Cu2+ [extracellular space] + MNXM1 [cytosol_13] + MNXM9 [cytosol_13] + MNXM40333 [cytosol_13]
   Genes: HLV40_RS15095

1973. MNXR96952_c9
   Cu2+ [extracellular space] + H2O [cytosol_9] + MNXM3 [cytosol_9] => MNXM1 [cytosol_9] + MNXM9 [cytosol_9] + MNXM40333 [cytosol_9] + MNXM731166 [cytosol_9]
   Genes: HLX52_14095

1974. MNXR96950_c9
   H2O [cytosol_9] + MNXM3 [cytosol_9] + MNXM731166 [cytosol_9] => Cu2+ [extracellular space] + MNXM1 [cytosol_9] + MNXM9 [cytosol_9] + MNXM40333 [cytosol_9]
   Genes: HLX52_08520

1975. MNXR96952_c1
   Cu2+ [extracellular space] + H2O [cytosol_1] + MNXM3 [cytosol_1] => MNXM1 [cytosol_1] + MNXM9 [cytosol_1] + MNXM40333 [cytosol_1] + MNXM731166 [cytosol_1]
   Genes: HLX43_00695

1976. MNXR96952_c2
   Cu2+ [extracellular space] + H2O [cytosol_2] + MNXM3 [cytosol_2] => MNXM1 [cytosol_2] + MNXM9 [cytosol_2] + MNXM40333 [cytosol_2] + MNXM731166 [cytosol_2]
   Genes: HLX44_RS16630

1977. MNXR96952_c6
   Cu2+ [extracellular space] + H2O [cytosol_6] + MNXM3 [cytosol_6] => MNXM1 [cytosol_6] + MNXM40333 [cytosol_6] + MNXM9 [cytosol_6] + MNXM731166 [cytosol_6]
   Genes: HLX48_RS03670

1978. MNXR96950_c6
   H2O [cytosol_6] + MNXM3 [cytosol_6] + MNXM731166 [cytosol_6] => Cu2+ [extracellular space] + MNXM1 [cytosol_6] + MNXM40333 [cytosol_6] + MNXM9 [cytosol_6]
   Genes: HLX48_RS01845 and HLX48_RS01840 and HLX48_RS01850

1979. MNXR101487_c2
   L-methionine R-oxide [extracellular space] + H2O [cytosol_2] + MNXM3 [cytosol_2] => MNXM1 [cytosol_2] + MNXM9 [cytosol_2] + MNXM40333 [cytosol_2] + MNXM8825 [cytosol_2]
   Genes: HLX44_RS00780 or (HLX44_RS07820 and HLX44_RS07815)

1980. MNXR136339_c2
   H2O [cytosol_2] + MNXM3 [cytosol_2] + MNXM19009 [cytosol_2] => Pb [extracellular space] + MNXM1 [cytosol_2] + MNXM9 [cytosol_2] + MNXM40333 [cytosol_2]
   Genes: HLX44_RS18645

1981. MNXR188314_c2
   MNXM1104434 [extracellular space] + H2O [cytosol_2] + MNXM3 [cytosol_2] => MNXM1 [cytosol_2] + MNXM9 [cytosol_2] + MNXM40333 [cytosol_2] + MNXM1104434 [cytosol_2]
   Genes: HLX44_RS05525

1982. MNXR190762_c2
   Cbl [extracellular space] + H2O [cytosol_2] + MNXM3 [cytosol_2] => MNXM1 [cytosol_2] + MNXM9 [cytosol_2] + MNXM40333 [cytosol_2] + MNXM1104756 [cytosol_2]
   Genes: HLX44_RS18655

1983. MNXR96656_c2
   Cys-Gly [extracellular space] + H2O [cytosol_2] + MNXM3 [cytosol_2] => MNXM1 [cytosol_2] + MNXM9 [cytosol_2] + MNXM40333 [cytosol_2] + MNXM683 [cytosol_2]
   Genes: HLX44_RS19475

1984. MNXR101959_c2
   Ni2+ [extracellular space] + H2O [cytosol_2] + MNXM3 [cytosol_2] => MNXM1 [cytosol_2] + MNXM9 [cytosol_2] + MNXM40333 [cytosol_2] + MNXM731950 [cytosol_2]
   Genes: HLX44_RS02440

1985. MNXR100620_c2
   hexanesulfonate [extracellular space] + H2O [cytosol_2] + MNXM3 [cytosol_2] => MNXM1 [cytosol_2] + MNXM9 [cytosol_2] + MNXM40333 [cytosol_2] + MNXM11814 [cytosol_2]
   Genes: HLX44_RS05200

1986. MNXR96706_c2
   MNXM1547 [extracellular space] + H2O [cytosol_2] + MNXM3 [cytosol_2] => MNXM1 [cytosol_2] + MNXM9 [cytosol_2] + MNXM40333 [cytosol_2] + MNXM1547 [cytosol_2]
   Genes: HLX44_RS13430

1987. MNXR105281_c2
   Zn2+ [extracellular space] + H2O [cytosol_2] + MNXM3 [cytosol_2] => MNXM1 [cytosol_2] + MNXM9 [cytosol_2] + MNXM40333 [cytosol_2] + MNXM729215 [cytosol_2]
   Genes: HLX44_RS11380 and HLX44_RS06790 and HLX44_RS19590

1988. MNXR96691_c2
   Choline [extracellular space] + H2O [cytosol_2] + MNXM3 [cytosol_2] => MNXM1 [cytosol_2] + MNXM9 [cytosol_2] + MNXM40333 [cytosol_2] + MNXM90 [cytosol_2]
   Genes: HLX44_RS05935 and HLX44_RS10690

1989. MNXR97977_c2
   ethanesulfonate [extracellular space] + H2O [cytosol_2] + MNXM3 [cytosol_2] => MNXM1 [cytosol_2] + MNXM9 [cytosol_2] + MNXM40333 [cytosol_2] + MNXM7343 [cytosol_2]
   Genes: HLX44_RS07790 or HLX44_RS05330

1990. MNXR104732_c2
   MNXM282 [extracellular space] + H2O [cytosol_2] + MNXM3 [cytosol_2] => MNXM1 [cytosol_2] + MNXM9 [cytosol_2] + MNXM40333 [cytosol_2] + MNXM282 [cytosol_2]
   Genes: HLX44_RS07785

1991. MNXR153567_c2
   MNXM733435 [extracellular space] + H2O [cytosol_2] + MNXM3 [cytosol_2] => MNXM1 [cytosol_2] + MNXM9 [cytosol_2] + MNXM40333 [cytosol_2] + MNXM733435 [cytosol_2]
   Genes: HLX44_RS03490

1992. MNXR101472_c2
   D-Methionine [extracellular space] + H2O [cytosol_2] + MNXM3 [cytosol_2] => MNXM1 [cytosol_2] + MNXM9 [cytosol_2] + MNXM40333 [cytosol_2] + MNXM1275 [cytosol_2]
   Genes: HLX44_RS01250

1993. MNXR134809_c2
   MNXM16413 [extracellular space] + H2O [cytosol_2] + MNXM3 [cytosol_2] => MNXM1 [cytosol_2] + MNXM9 [cytosol_2] + MNXM40333 [cytosol_2] + MNXM16413 [cytosol_2]
   Genes: HLX44_RS07270

1994. MNXR137158_c2
   Gly-Cys [extracellular space] + H2O [cytosol_2] + MNXM3 [cytosol_2] => MNXM1 [cytosol_2] + MNXM9 [cytosol_2] + MNXM40333 [cytosol_2] + MNXM737701 [cytosol_2]
   Genes: HLX44_RS14155 and HLX44_RS00945

1995. MNXR126447_c2
   MNXM461 [extracellular space] + H2O [cytosol_2] + MNXM3 [cytosol_2] => MNXM1 [cytosol_2] + MNXM9 [cytosol_2] + MNXM40333 [cytosol_2] + MNXM461 [cytosol_2]
   Genes: HLX44_RS08445

1996. MNXR188349_c2
   H2O [cytosol_2] + MNXM3 [cytosol_2] + MNXM1104527 [extracellular space] => MNXM1 [cytosol_2] + MNXM9 [cytosol_2] + MNXM40333 [cytosol_2] + MNXM1104527 [cytosol_2]
   Genes: HLX44_RS13910

1997. MNXR101505_c2
   Mg [extracellular space] + H2O [cytosol_2] + MNXM3 [cytosol_2] => MNXM1 [cytosol_2] + MNXM9 [cytosol_2] + MNXM40333 [cytosol_2] + MNXM653 [cytosol_2]
   Genes: HLX44_RS11395 and HLX44_RS10885 and HLX44_RS11525 and HLX44_RS04635 and HLX44_RS02040

1998. MNXR101507_c2
   MNXM653 [cytosol_2] => Mg [extracellular space]
   Genes: HLX44_RS14325

1999. Mg2+-importing ATPase_c
   ATP [c 4] + H2O [c 4] + Mg [extracellular space] => H+ [c 4] + ADP [c 4] + Mg [c 4] + Phosphate [c 4]
   Genes: HLX46_RS07745

2000. TRANS-RXN-141.ce_c
   Mg [c 4] => Mg [extracellular space]
   Genes: HLX46_RS00440 and HLX46_RS00500 and HLX46_RS05495 and HLX46_RS05475

2001. TRANS-RXN-141.ce_c
   Mg [extracellular space] => Mg [c 4]
   Genes: HLX46_RS10320

2002. MNXR101505_c14
   Mg [extracellular space] + H2O [cytosol_14] + MNXM3 [cytosol_14] => MNXM1 [cytosol_14] + MNXM9 [cytosol_14] + MNXM40333 [cytosol_14] + MNXM653 [cytosol_14]
   Genes: HLV39_RS02210 or HLV39_RS02215

2003. MNXR101505_c7
   Mg [extracellular space] + H2O [cytosol_7] + MNXM3 [cytosol_7] => MNXM1 [cytosol_7] + MNXM9 [cytosol_7] + MNXM40333 [cytosol_7] + MNXM653 [cytosol_7]
   Genes: HLX49_RS14615

2004. MNXR101505_c3
   Mg [extracellular space] + H2O [cytosol_3] + MNXM3 [cytosol_3] => MNXM1 [cytosol_3] + MNXM40333 [cytosol_3] + MNXM9 [cytosol_3] + MNXM653 [cytosol_3]
   Genes: HLX45_07215 and HLX45_07210

2005. MNXR101507_c3
   MNXM653 [cytosol_3] => Mg [extracellular space]
   Genes: HLX45_13475 or HLX45_11180

2006. MNXR101507_c3_r
   Mg [extracellular space] => MNXM653 [cytosol_3]
   Genes: HLX45_12345

2007. MNXR101505_c8
   Mg [extracellular space] + H2O [cytosol_8] + MNXM3 [cytosol_8] => MNXM1 [cytosol_8] + MNXM9 [cytosol_8] + MNXM40333 [cytosol_8] + MNXM653 [cytosol_8]
   Genes: HLX50_20085 or HLX50_22525

2008. MNXR101507_c8
   MNXM653 [cytosol_8] => Mg [extracellular space]
   Genes: HLX50_01040 or HLX50_01035 or (HLX50_01050 and HLX50_14025) or HLX50_22335 or HLX50_01045 or HLX50_01030

2009. MNXR101507_c8_r
   Mg [extracellular space] => MNXM653 [cytosol_8]
   Genes: HLX50_21900

2010. MNXR101505_c12
   Mg [extracellular space] + H2O [cytosol_12] + MNXM3 [cytosol_12] => MNXM1 [cytosol_12] + MNXM9 [cytosol_12] + MNXM40333 [cytosol_12] + MNXM653 [cytosol_12]
   Genes: HLV32_RS02215

2011. MNXR101507_c12
   MNXM653 [cytosol_12] => Mg [extracellular space]
   Genes: HLV32_RS06470

2012. MNXR101507_c12_r
   Mg [extracellular space] => MNXM653 [cytosol_12]
   Genes: HLV32_RS10430 and HLV32_RS03365 and HLV32_RS11080

2013. MNXR101505_c5
   Mg [extracellular space] + H2O [cytosol_5] + MNXM3 [cytosol_5] => MNXM1 [cytosol_5] + MNXM9 [cytosol_5] + MNXM40333 [cytosol_5] + MNXM653 [cytosol_5]
   Genes: HLX47_RS00605 and HLX47_RS00595 and HLX47_RS00600

2014. MNXR101507_c5
   MNXM653 [cytosol_5] => Mg [extracellular space]
   Genes: HLX47_RS10690

2015. MNXR101507_c5_r
   Mg [extracellular space] => MNXM653 [cytosol_5]
   Genes: HLX47_RS08345

2016. MNXR101505_c13
   Mg [extracellular space] + H2O [cytosol_13] + MNXM3 [cytosol_13] => MNXM1 [cytosol_13] + MNXM9 [cytosol_13] + MNXM40333 [cytosol_13] + MNXM653 [cytosol_13]
   Genes: HLV40_RS10785 and HLV40_RS05545